SRR9220176.asm1 (Gibbons-Lab/2021_microbiome_course_data): Histidine metabolism
Organism: an organism or community that the file does not name
14 reactions and 12 genes.
The model file names no subsystems; reactions are grouped by the subsystem or pathway that their identifiers have in BiGG, VMH, KEGG or MetaCyc, so a group may be only a fragment of its pathway.

1. Formimidoyltransferase cyclodeaminase, EC 2.1.2.5, 4.3.1.4
   N-Formimidoyl-L-glutamate + 5,6,7,8-Tetrahydrofolate -> 5-Formiminotetrahydrofolate + L-Glutamate  (cytosol)
   Rhea 15097, 15098; KEGG R02287; MetaNetX MNXR100281

2. Histidinol-phosphate transaminase, EC 2.6.1.9
   L-Glutamate + 3-(Imidazol-4-yl)-2-oxopropyl phosphate -> 2-Oxoglutarate + L-Histidinol phosphate  (cytosol)
   Genes: k141_199_17 or k141_224_87 or k141_259_5 or (k141_224_87 and k141_259_5)
   Rhea 23744, 23745; KEGG R03243; MetaNetX MNXR95852

3. Histidinol-phosphatase, EC 3.1.3.15
   H2O + L-Histidinol phosphate -> L-Histidinol + Phosphate  (cytosol)
   Genes: k141_177_8 or k141_313_49 or k141_31_6
   Rhea 14465, 14466; KEGG R03013; MetaNetX MNXR100642

4. Histidinol dehydrogenase, cytosol, EC 1.1.1.23
   H2O + L-Histidinol + 2 Nicotinamide adenine dinucleotide -> 3 H+ + L-Histidine + 2 Nicotinamide adenine dinucleotide - reduced  (cytosol)
   Genes: k141_177_9
   Rhea 20641, 20642; KEGG R01158; MetaNetX MNXR100587

5. Histidinol dehydrogenase, EC 1.1.1.23
   H2O + L-Histidinol + 2 Nicotinamide adenine dinucleotide -> 3 H+ + L-Histidine + 2 Nicotinamide adenine dinucleotide - reduced  (cytosol)
   Genes: k141_177_9
   Rhea 20641, 20642; KEGG R01158; MetaNetX MNXR100587

6. Histidinol dehydrogenase step (Histidinal forming)
   L-Histidinol + Nicotinamide adenine dinucleotide <-> H+ + L-histidinal + Nicotinamide adenine dinucleotide - reduced  (cytosol)
   Genes: k141_177_9

7. Histidinol dehydrogenase (histidine forming)
   H2O + L-histidinal + Nicotinamide adenine dinucleotide -> 2 H+ + L-Histidine + Nicotinamide adenine dinucleotide - reduced  (cytosol)
   Genes: k141_177_9

8. Phosphoribosylpyrophosphate synthetase, EC 2.7.6.1
   ATP + Alpha-D-Ribose 5-phosphate <-> AMP + H+ + 5-Phospho-alpha-D-ribose 1-diphosphate  (cytosol)
   Genes: k141_175_31
   MetaNetX MNXR103215

9. ATP phosphoribosyltransferase, EC 2.4.2.17
   ATP + 5-Phospho-alpha-D-ribose 1-diphosphate -> Diphosphate + 1-(5-Phosphoribosyl)-ATP  (cytosol)
   Genes: k141_177_10
   Rhea 18473, 18474; KEGG R01071; MetaNetX MNXR96132

10. Phosphoribosyl-ATP pyrophosphatase, EC 3.6.1.31
   H2O + 1-(5-Phosphoribosyl)-ATP -> H+ + Diphosphate + 1-(5-Phosphoribosyl)-AMP  (cytosol)
   Genes: k141_177_7 or k141_177_9
   Rhea 22828, 22829; KEGG R04035; MetaNetX MNXR103155

11. Phosphoribosyl-AMP cyclohydrolase, EC 3.5.4.19
   H2O + 1-(5-Phosphoribosyl)-AMP -> 1-(5-Phosphoribosyl)-5-[(5-phosphoribosylamino)methylideneamino]imidazole-4-carboxamide  (cytosol)
   Genes: k141_177_7 or k141_177_9
   Rhea 20049, 20050; KEGG R04037; MetaNetX MNXR103154

12. 1-(5-phosphoribosyl)-5-[(5-phosphoribosylamino)methylideneamino)imidazole-4-carboxamide isomerase, EC 5.3.1.16
   1-(5-Phosphoribosyl)-5-[(5-phosphoribosylamino)methylideneamino]imidazole-4-carboxamide <-> 5-[(5-phospho-1-deoxyribulos-1-ylamino)methylideneamino]-1-(5-phosphoribosyl)imidazole-4-carboxamide  (cytosol)
   Genes: k141_225_39 or k141_259_6
   Rhea 15469, 15470; KEGG R04640; MetaNetX MNXR103169

13. Imidazole-glycerol-3-phosphate synthase, EC 2.4.2.-, 4.1.3.-
   L-Glutamine + 5-[(5-phospho-1-deoxyribulos-1-ylamino)methylideneamino]-1-(5-phosphoribosyl)imidazole-4-carboxamide -> 5-Amino-1-(5-Phospho-D-ribosyl)imidazole-4-carboxamide + D-erythro-1-(Imidazol-4-yl)glycerol 3-phosphate + L-Glutamate + H+  (cytosol)
   Genes: k141_259_5 or k141_259_6 or (k141_259_5 and k141_259_6)
   Rhea 24793, 24794; KEGG R04558; MetaNetX MNXR100811

14. Imidazoleglycerol-phosphate dehydratase, EC 4.2.1.19
   D-erythro-1-(Imidazol-4-yl)glycerol 3-phosphate -> H2O + 3-(Imidazol-4-yl)-2-oxopropyl phosphate  (cytosol)
   Genes: k141_177_8
   Rhea 11040, 11041; KEGG R03457; MetaNetX MNXR100813

Genes: k141_177_10, k141_177_9, k141_177_8, k141_313_49, k141_31_6, k141_199_17, k141_224_87, k141_259_5, k141_259_6, k141_177_7, k141_225_39, k141_175_31